Glycine, serine and threonine metabolism in Saccharomyces cerevisiae S288C
Subsystem of DBVPG1788 (cdanielmachado/yeast_36_strains), a genome-scale metabolic model of Saccharomyces cerevisiae S288C. It holds 7 reactions and 6 genes.
The model file names no subsystems; reactions are grouped by the subsystem or pathway that their identifiers have in BiGG, VMH, KEGG or MetaCyc, so a group may be only a fragment of its pathway.

1. Glycine hydroxymethyltransferase  reversible  mitochondrial (GHMT2rm), EC 2.1.2.1
   L-Serine + 5,6,7,8-Tetrahydrofolate <-> Glycine + H2O + 5,10-Methylenetetrahydrofolate  (mitochondria)
   Genes: SHM1 [YBR263W]

2. 5 aminolevulinate synthase (ALASm), EC 2.3.1.37
   Glycine + H+ + Succinyl-CoA -> 5-Amino-4-oxopentanoate + CO2 + CoA  (mitochondria)
   Genes: HEM1 [YDR232W]

3. Glycine cleavage complex  lipoamide   mitochondrial (GCC2am), EC 1.4.4.2
   Glycine + H+ + Lipoamide <-> S aminomethyldihydrolipoamide + CO2  (mitochondria)
   Genes: GCV3 [YAL044C] and GCV1 [YDR019C] and GCV2 [YMR189W] and LPD1 [YFL018C]

4. Glycine cleavage system  lipoamide  irreversible  mitochondrial (GCC2bim), EC 2.1.2.10
   S aminomethyldihydrolipoamide + 5,6,7,8-Tetrahydrofolate -> Dihydrolipoamide + 5,10-Methylenetetrahydrofolate + Ammonium  (mitochondria)
   Genes: GCV3 [YAL044C] and GCV1 [YDR019C] and GCV2 [YMR189W] and LPD1 [YFL018C]

5. Glycine cleavage complex  lipoylprotein   mitochondrial (GCCam), EC 1.4.4.2
   Glycine + H+ + Lipoylprotein <-> S Aminomethyldihydrolipoylprotein + CO2  (mitochondria)
   Genes: GCV3 [YAL044C] and GCV1 [YDR019C] and GCV2 [YMR189W] and LPD1 [YFL018C]

6. Glycine cleavage complex  lipoylprotein  irreversible  mitochondrial (GCCbim), EC 2.1.2.10
   S Aminomethyldihydrolipoylprotein + 5,6,7,8-Tetrahydrofolate -> Dihydrolipolprotein + 5,10-Methylenetetrahydrofolate + Ammonium  (mitochondria)
   Genes: GCV3 [YAL044C] and GCV1 [YDR019C] and GCV2 [YMR189W] and LPD1 [YFL018C]

7. Glycine cleavage complex  lipoylprotein   mitochondrial (GCCcm), EC 1.8.1.4
   Dihydrolipolprotein + NAD+ <-> H+ + Lipoylprotein + NADH  (mitochondria)
   Genes: GCV3 [YAL044C] and GCV1 [YDR019C] and GCV2 [YMR189W] and LPD1 [YFL018C]